N-acetylneuraminate and N-acetylmannosamine degradation I in an organism or community that the file does not name
Subsystem of output (mishakula-group/BioEMMA_article), a genome-scale metabolic model of an organism or community that the file does not name. It holds 7 reactions and 3 genes.

- Neu5Ac <-> Pyruvate + N-Acetyl-D-mannosamine in the cytosol. N-Acetylneuraminate pyruvate-lyase (N-acetyl-D-mannosamine-forming) (EC 4.1.3.3), encoded by GJPNBCKF_03436.
- 5-acetamido-3,5-dideoxy-D-glycero-alpha-D-galacto-non-2-ulopyranosonate <-> Pyruvate + N-Acetyl-D-mannosamine in the cytosol. N-Acetylneuraminate pyruvate-lyase (N-acetyl-D-mannosamine-forming) (EC 4.1.3.3), encoded by GJPNBCKF_03436.
- 5-acetamido-3,5-dideoxy-D-glycero-beta-D-galacto-non-2-ulopyranosonate <-> Pyruvate + N-Acetyl-D-mannosamine in the cytosol. N-Acetylneuraminate pyruvate-lyase (N-acetyl-D-mannosamine-forming) (EC 4.1.3.3), encoded by GJPNBCKF_03436.
- ATP + N-Acetyl-D-mannosamine -> H+ + ADP + N-Acetylmannosamine 6-phosphate in the cytosol. ATP:N-acyl-D-mannosamine 6-phosphotransferase (EC 2.7.1.60), encoded by GJPNBCKF_03433.
- N-Acetyl-D-glucosamine 6-phosphate <-> N-Acetylmannosamine 6-phosphate in the cytosol. N-Acetyl-D-glucosamine 6-phosphate 2-epimerase (EC 5.1.3.9), encoded by GJPNBCKF_03434.
- ATP + N-Acyl-D-mannosamine <-> ADP + N-Acyl-D-mannosamine 6-phosphate in the cytosol. ATP:N-acyl-D-mannosamine 6-phosphotransferase (EC 2.7.1.60), encoded by GJPNBCKF_03433.
- N-Acyl-D-mannosamine 6-phosphate <-> N-Acyl-D-glucosamine 6-phosphate in the cytosol. N-Acyl-D-glucosamine 6-phosphate 2-epimerase (EC 5.1.3.9), encoded by GJPNBCKF_03434.